Murein Recycling in an organism or community that the file does not name
Subsystem of SRR9205642.asm1 (Gibbons-Lab/2021_microbiome_course_data), a genome-scale metabolic model of an organism or community that the file does not name. It holds 35 reactions and 17 genes.
The model file names no subsystems; reactions are grouped by the subsystem or pathway that their identifiers have in BiGG, VMH, KEGG or MetaCyc, so a group may be only a fragment of its pathway.

reaction | equation | compartment | EC | gene rule | PMID
ALAALAD: D-alanine-D-alanine dipeptidase | D-Alanyl-D-alanine + H2O → 2 D-Alanine | cytosol | 3.4.13.22 | k141_17_233 | -
LALGP: L-alanyl-gamma-L-glutamate peptidase | L-alanine-L-glutamate + H2O → L-Alanine + L-Glutamate | cytosol | 3.4.13.18 | k141_17_493 or k141_44_413 | -
MDDEP3pp: Murein D,D-endopeptidase (murein5px4p) (periplasm) | H2O + Two disacharide linked murein units, pentapeptide crosslinked tetrapeptide (A2pm->D-ala) (middle of chain) → Two linked disacharide pentapeptide and tetrapeptide murein units (uncrosslinked, middle of chain) | periplasm | - | k141_11_76 or k141_16_92 or k141_17_475 | -
MDDEP4pp: Murein D,D-endopeptidase (murein4px4px4p) (periplasm) | H2O + Three disacharide linked murein units (tetrapeptide crosslinked tetrapeptide (A2pm->D-ala) & tetrapeptide corsslinked tetrapeptide (A2pm->D-ala)) (middle of chain) → Three disacharide linked murein units (tetrapeptide crosslinked tetrapeptide (A2pm->D-ala), one uncrosslinked tetrapaptide) (middle of chain) | periplasm | - | k141_11_76 or k141_16_92 or k141_17_475 | -
MLTGY4pp: Murein lytic transglycosylase (murein4px4p4p) (periplasm) | Three disacharide linked murein units (tetrapeptide crosslinked tetrapeptide (A2pm->D-ala), one uncrosslinked tetrapaptide) (middle of chain) → N-Acetyl-D-glucosamine(anhydrous)N-Acetylmuramyl-tetrapeptide + Two disacharide linked murein units, tetrapeptide corsslinked tetrapeptide (A2pm->D-ala) (middle of chain) | periplasm | - | k141_17_478 or k141_40_330 or k141_44_367 | -
AGM4PApp: N-Acetyl-D-glucosamine(anhydrous)N-Acetylmuramyl-tetrapeptide amidase (periplasm) | N-Acetyl-D-glucosamine(anhydrous)N-Acetylmuramyl-tetrapeptide + H2O → L-alanine-D-glutamate-meso-2,6-diaminoheptanedioate-D-alanine + N-Acetyl-D-glucosamine(anhydrous)N-Acetylmuramic acid | periplasm | - | k141_40_90 | -
4PCPpp: Tetrapeptide L,D-carboxypeptidase (periplasm) | L-alanine-D-glutamate-meso-2,6-diaminoheptanedioate-D-alanine + H2O → L-alanine-D-glutamate-meso-2,6-diaminoheptanedioate + D-Alanine | periplasm | - | k141_16_92 | -
3PEPTabcpp: Tripeptide (LalaDgluMdap) transport via ABC system (periplasm) | L-alanine-D-glutamate-meso-2,6-diaminoheptanedioate [periplasm] + ATP [cytosol] + H2O [cytosol] → L-alanine-D-glutamate-meso-2,6-diaminoheptanedioate [cytosol] + ADP [cytosol] + H+ [cytosol] + Phosphate [cytosol] | several | - | k141_14_309 | -
UM3PL: UDP-N-acetylmuramate:L-alanyl-gamma-D-glutamyl-meso-diaminopimelate ligase | L-alanine-D-glutamate-meso-2,6-diaminoheptanedioate + ATP + UDP-N-acetylmuramate → ADP + H+ + Phosphate + UDP-N-acetylmuramoyl-L-alanyl-D-gamma-glutamyl-meso-2,6-diaminopimelate | cytosol | - | k141_17_66 | -
4PEPTabcpp: Tetrapeptide (LalaDgluMdapDala) transport via ABC system (periplasm) | L-alanine-D-glutamate-meso-2,6-diaminoheptanedioate-D-alanine [periplasm] + ATP [cytosol] + H2O [cytosol] → L-alanine-D-glutamate-meso-2,6-diaminoheptanedioate-D-alanine [cytosol] + ADP [cytosol] + H+ [cytosol] + Phosphate [cytosol] | several | - | k141_14_309 | -
4PCP: Tetrapeptide L,D-carboxypeptidase | L-alanine-D-glutamate-meso-2,6-diaminoheptanedioate-D-alanine + H2O → L-alanine-D-glutamate-meso-2,6-diaminoheptanedioate + D-Alanine | cytosol | - | k141_2_6 | -
UM4PL: UDP-N-acetylmuramate:L-alanyl-gamma-D-glutamyl-meso-diaminopimelate-D-alanine ligase | L-alanine-D-glutamate-meso-2,6-diaminoheptanedioate-D-alanine + ATP + UDP-N-acetylmuramate → ADP + H+ + Phosphate + UDP-N-acetylmuramoyl-L-alanyl-D-gamma-glutamyl-meso-2,6-diaminopimelate-D-alanine | cytosol | - | k141_17_66 | -
UM4PCP: UDP-N-acetylmuramoyl-L-alanyl-D-gamma-glutamyl-meso-2,6-diaminopimelate-D-alanine L,D-carboxypeptidase | H2O + UDP-N-acetylmuramoyl-L-alanyl-D-gamma-glutamyl-meso-2,6-diaminopimelate-D-alanine → D-Alanine + UDP-N-acetylmuramoyl-L-alanyl-D-gamma-glutamyl-meso-2,6-diaminopimelate | cytosol | - | k141_2_6 | -
AGMt2pp: GlcNAc-anhMurNAc transport in via proton symport (periplasm) | N-Acetyl-D-glucosamine(anhydrous)N-Acetylmuramic acid [periplasm] + H+ [periplasm] → N-Acetyl-D-glucosamine(anhydrous)N-Acetylmuramic acid [cytosol] + H+ [cytosol] | several | - | k141_17_176 | -
AGMH: N-Acetyl-D-glucosamine(anhydrous)N-Acetylmuramyl beta -1,4-N-acetylglucosaminidase | N-Acetyl-D-glucosamine(anhydrous)N-Acetylmuramic acid + H2O → N-Acetyl-D-glucosamine + 1,6-anhydrous-N-Acetylmuramate | cytosol | - | k141_17_291 | -
ACGAMK: N-acetylglucosamine kinase | N-Acetyl-D-glucosamine + ATP → N-Acetyl-D-glucosamine 6-phosphate + ADP + H+ | cytosol | 2.7.1.59 | - | -
ANHMK: 1,6-anhydrous-N-Acetylmuramate kinase | 1,6-anhydrous-N-Acetylmuramate + ATP + H2O → N-acetylmuramate 6-phosphate + ADP + H+ | cytosol | - | - | -
AGM4PCPpp: N-Acetyl-D-glucosamine(anhydrous)N-Acetylmuramyl-tetrapeptide L,D-carboxypeptidase (periplasmic) | N-Acetyl-D-glucosamine(anhydrous)N-Acetylmuramyl-tetrapeptide + H2O → D-Alanine + N-Acetyl-D-glucosamine(anhydrous)N-Acetylmuramyl-tripeptide | periplasm | - | k141_16_92 | -
AGM3PApp: N-Acetyl-D-glucosamine(anhydrous)N-Acetylmuramyl-tripeptide amidase (periplasm) | N-Acetyl-D-glucosamine(anhydrous)N-Acetylmuramyl-tripeptide + H2O → L-alanine-D-glutamate-meso-2,6-diaminoheptanedioate + N-Acetyl-D-glucosamine(anhydrous)N-Acetylmuramic acid | periplasm | - | k141_40_90 | -
AGM3Pt2pp: GlcNAc-anhMurNAc tripeptide transport in via proton symport (periplasm) | N-Acetyl-D-glucosamine(anhydrous)N-Acetylmuramyl-tripeptide [periplasm] + H+ [periplasm] → N-Acetyl-D-glucosamine(anhydrous)N-Acetylmuramyl-tripeptide [cytosol] + H+ [cytosol] | several | - | k141_17_176 | -
AGM3PA: N-Acetyl-D-glucosamine(anhydrous)N-Acetylmuramyl-tripeptide amidase | N-Acetyl-D-glucosamine(anhydrous)N-Acetylmuramyl-tripeptide + H2O → L-alanine-D-glutamate-meso-2,6-diaminoheptanedioate + N-Acetyl-D-glucosamine(anhydrous)N-Acetylmuramic acid | cytosol | - | k141_40_90 | -
AGM3PH: N-Acetyl-D-glucosamine(anhydrous)N-Acetylmuramyl-tripeptide beta -1,4-N-acetylglucosaminidase | N-Acetyl-D-glucosamine(anhydrous)N-Acetylmuramyl-tripeptide + H2O → N-Acetyl-D-glucosamine + 1,6-anhydrous-N-Acetylmuramyl-tripeptide | cytosol | - | k141_17_291 | -
AM3PA: Anhydrous-N-Acetylmuramyl-tripeptide amidase | 1,6-anhydrous-N-Acetylmuramyl-tripeptide + H2O → L-alanine-D-glutamate-meso-2,6-diaminoheptanedioate + 1,6-anhydrous-N-Acetylmuramate | cytosol | - | k141_40_90 | -
AGM4Pt2pp: GlcNAc-anhMurNAc tetrapeptide transport in via proton symport (periplasm) | N-Acetyl-D-glucosamine(anhydrous)N-Acetylmuramyl-tetrapeptide [periplasm] + H+ [periplasm] → N-Acetyl-D-glucosamine(anhydrous)N-Acetylmuramyl-tetrapeptide [cytosol] + H+ [cytosol] | several | - | k141_17_176 | -
AGM4PA: N-Acetyl-D-glucosamine(anhydrous)N-Acetylmuramyl-tetrapeptide amidase | N-Acetyl-D-glucosamine(anhydrous)N-Acetylmuramyl-tetrapeptide + H2O → L-alanine-D-glutamate-meso-2,6-diaminoheptanedioate-D-alanine + N-Acetyl-D-glucosamine(anhydrous)N-Acetylmuramic acid | cytosol | - | k141_40_90 | -
AGM4PCP: N-Acetyl-D-glucosamine(anhydrous)N-Acetylmuramyl-tetrapeptide L,D-carboxypeptidase | N-Acetyl-D-glucosamine(anhydrous)N-Acetylmuramyl-tetrapeptide + H2O → D-Alanine + N-Acetyl-D-glucosamine(anhydrous)N-Acetylmuramyl-tripeptide | cytosol | - | k141_2_6 | -
AGM4PH: N-Acetyl-D-glucosamine(anhydrous)N-Acetylmuramyl-tetrapeptide beta -1,4-N-acetylglucosaminidase | N-Acetyl-D-glucosamine(anhydrous)N-Acetylmuramyl-tetrapeptide + H2O → N-Acetyl-D-glucosamine + 1,6-anhydrous-N-Acetylmuramyl-tetrapeptide | cytosol | - | k141_17_291 | -
AM4PA: Anhydrous-N-Acetylmuramyl-tetrapeptide amidase | 1,6-anhydrous-N-Acetylmuramyl-tetrapeptide + H2O → L-alanine-D-glutamate-meso-2,6-diaminoheptanedioate-D-alanine + 1,6-anhydrous-N-Acetylmuramate | cytosol | - | k141_40_90 | -
AM4PCP: Anhydrous-N-Acetylmuramyl-tetrapeptide L,D-carboxypeptidase | 1,6-anhydrous-N-Acetylmuramyl-tetrapeptide + H2O → D-Alanine + 1,6-anhydrous-N-Acetylmuramyl-tripeptide | cytosol | - | k141_2_6 | -
MDDEP1pp: Murein D,D-endopeptidase (murein4px4p) (periplasm) | H2O + Two disacharide linked murein units, tetrapeptide corsslinked tetrapeptide (A2pm->D-ala) (middle of chain) → Two linked disacharide tetrapeptide murein units (uncrosslinked, middle of chain) | periplasm | - | k141_11_76 or k141_16_92 or k141_17_475 | -
MLTGY1pp: Murein lytic transglycosylase (murein4p4p) (periplasm) | Two linked disacharide tetrapeptide murein units (uncrosslinked, middle of chain) → 2 N-Acetyl-D-glucosamine(anhydrous)N-Acetylmuramyl-tetrapeptide | periplasm | - | k141_17_478 or k141_40_330 or k141_44_367 | -
MLDEP1pp: Murein L,D-endopeptidase (murein3px3p) (periplasm) | H2O + Two disacharide linked murein units, tripeptide crosslinked tripeptide (A2pm->A2pm) (middle of chain) → Two linked disacharide tripeptide murein units (uncrosslinked, middle of chain) | periplasm | - | k141_17_475 or k141_45_21 or k141_51_2 | -
MLTGY3pp: Murein lytic transglycosylase (murein3p3p) (periplasm) | Two linked disacharide tripeptide murein units (uncrosslinked, middle of chain) → 2 N-Acetyl-D-glucosamine(anhydrous)N-Acetylmuramyl-tripeptide | periplasm | - | k141_17_478 or k141_40_330 or k141_44_367 | -
MLDEP2pp: Murein L,D-endopeptidase (murein5px3p) (periplasm) | H2O + Two disacharide linked murein units, pentapeptide corsslinked tripeptide (A2pm->A2pm) (middle of chain) → Two linked disacharide pentapeptide and tripeptide murein units (uncrosslinked, middle of chain) | periplasm | - | k141_17_475 or k141_45_21 or k141_51_2 | -
MLTGY2pp: Murein lytic transglycosylase (murein4p3p) (periplasm) | Two linked disacharide tetrapeptide and tripeptide murein units (uncrosslinked, middle of chain) → N-Acetyl-D-glucosamine(anhydrous)N-Acetylmuramyl-tripeptide + N-Acetyl-D-glucosamine(anhydrous)N-Acetylmuramyl-tetrapeptide | periplasm | - | k141_17_478 or k141_40_330 or k141_44_367 | -